A KEGG organism pathway
Organism: Chlamydia trachomatis L1/224 (Prokaryotes > Bacteria > Chlamydiota > Chlamydia)
Genes are placed on KEGG's reference pathway by orthology. The organism may not use every step.

[Interactions and regulation (reference wiring, genes placed by orthology)]
  D-Glucose 6-phosphate is linked to L1224_00572 [uhpC] (relation type not given).
  Acetoacetate is linked to L1224_00488 [atoS] (relation type not given).
  L1224_00488 [atoS] activates L1224_00489 [atoC] by phosphorylation.

[Genes]
  L1224_00877: serine endoprotease [K04771; EC 3.4.21.107]
  L1224_00064: RNA polymerase sigma factor sigma-28 [K02405]
  L1224_00255: chromosomal replication initiation protein [K02313]
  L1224_00280: chromosomal replication initiation protein [K02313]
  L1224_00572: regulatory protein UhpC [K07783]
  L1224_00488: sensory histidine kinase AtoS [K07710; EC 2.7.13.3]
  L1224_00489: acetoacetate metabolism regulatory protein AtoC [K07714]
  L1224_00640: RNA polymerase factor sigma-54 [K03092]
  L1224_00014: cytochrome bd-II oxidase subunit 1 [K00425; EC 7.1.1.7]
  L1224_00015: cytochrome bd-II oxidase subunit 2 [K00426; EC 7.1.1.7]

The pathway described above: Two-component system - Chlamydia trachomatis L1/224
KEGG pathway ctlx02020
Class: Environmental Information Processing > Signal transduction

Two-component signal transduction systems enable bacteria to sense, respond, and adapt to changes in their environment or in their intracellular state. Each two-component system consists of a sensor protein-histidine kinase (HK) and a response regulator (RR). In the prototypical two-component pathway, the sensor HK phosphorylates its own conserved His residue in response to a signal(s) in the environment. Subsequently, the phosphoryl group of HK is transferred onto a specific Asp residue on the RR. The activated RR can then effect changes in cellular physiology, often by regulating gene expression. Two-component pathways thus often enable cells to sense and respond to stimuli by inducing changes in transcription.
